starch degradation in an organism or community that the file does not name
Subsystem of Model Exported from COBRA Toolbox (emilpaulitz/PCM), a genome-scale metabolic model of an organism or community that the file does not name. It holds 16 reactions and 9 genes.

1. disproportionating enzyme (DPE11_h), EC 2.4.1.25
   2 Starch, X+3 glucose units => Glucose + Starch, X+5 glucose units  (chloroplast)
   Genes: ATBay_0_5G63420

2. amylase (bAMY1_h_EXP_1), EC 3.2.1.1, 3.2.1.2
   H2O, water + Starch, X+5 glucose units => Maltose + Starch, X+3 glucose units  (chloroplast)
   Genes: ATBay_0_1G62710 and ATBay_0_3G33190

3. disproportionating enzyme (DPE12_h), EC 2.4.1.25
   Maltose + Starch, X+1 glucose units => Glucose + Starch, X+2 glucose units  (chloroplast)
   Genes: ATBay_0_5G63420

4. disproportionating enzyme (DPE13_h), EC 2.4.1.25
   Maltose + Starch, X+2 glucose units => Glucose + Starch, X+3 glucose units  (chloroplast)
   Genes: ATBay_0_5G63420

5. amylase (bAMY2_h_EXP_1), EC 3.2.1.1, 3.2.1.2
   H2O, water + Starch, X+3 glucose units => Maltose + Starch, X+1 glucose units  (chloroplast)
   Genes: ATBay_0_1G62710 and ATBay_0_3G33190

6. amylase (bAMY2_h_EXP_2), EC 3.2.1.1, 3.2.1.2
   H2O, water + Starch, X+3 glucose units => Maltose + Starch, X+1 glucose units  (chloroplast)
   Genes: ATBay_0_1G62710 and ATBay_0_4G10590

7. amylase (bAMY2_h_EXP_3), EC 3.2.1.1, 3.2.1.2
   H2O, water + Starch, X+3 glucose units => Maltose + Starch, X+1 glucose units  (chloroplast)
   Genes: ATBay_0_1G62710 and At2g32290

8. amylase (bAMY2_h_EXP_4), EC 3.2.1.1, 3.2.1.2
   H2O, water + Starch, X+3 glucose units => Maltose + Starch, X+1 glucose units  (chloroplast)
   Genes: ATBay_0_1G62710 and At4g15210

9. amylase (bAMY2_h_EXP_5), EC 3.2.1.1, 3.2.1.2
   H2O, water + Starch, X+3 glucose units => Maltose + Starch, X+1 glucose units  (chloroplast)
   Genes: ATBay_0_1G62710 and At4g17090

10. amylase (bAMY2_h_EXP_6), EC 3.2.1.1, 3.2.1.2
   H2O, water + Starch, X+3 glucose units => Maltose + Starch, X+1 glucose units  (chloroplast)
   Genes: ATBay_0_1G62710 and At5g18670

11. (starch) phosphorylase (StP1_h), EC 3.2.1.1, 2.4.1.1
   Orthophosphate + Starch, X+2 glucose units => Glucose 1-phosphate + Starch, X+1 glucose units  (chloroplast)
   Genes: ATBay_0_1G62710 and At3g46970

12. amylase (bAMY1_h_EXP_2), EC 3.2.1.1, 3.2.1.2
   H2O, water + Starch, X+5 glucose units => Maltose + Starch, X+3 glucose units  (chloroplast)
   Genes: ATBay_0_1G62710 and ATBay_0_4G10590

13. amylase (bAMY1_h_EXP_3), EC 3.2.1.1, 3.2.1.2
   H2O, water + Starch, X+5 glucose units => Maltose + Starch, X+3 glucose units  (chloroplast)
   Genes: ATBay_0_1G62710 and At2g32290

14. amylase (bAMY1_h_EXP_4), EC 3.2.1.1, 3.2.1.2
   H2O, water + Starch, X+5 glucose units => Maltose + Starch, X+3 glucose units  (chloroplast)
   Genes: ATBay_0_1G62710 and At4g15210

15. amylase (bAMY1_h_EXP_5), EC 3.2.1.1, 3.2.1.2
   H2O, water + Starch, X+5 glucose units => Maltose + Starch, X+3 glucose units  (chloroplast)
   Genes: ATBay_0_1G62710 and At4g17090

16. amylase (bAMY1_h_EXP_6), EC 3.2.1.1, 3.2.1.2
   H2O, water + Starch, X+5 glucose units => Maltose + Starch, X+3 glucose units  (chloroplast)
   Genes: ATBay_0_1G62710 and At5g18670